Path2Models BMID000000142113: Phenylalanine metabolism
Organism: Campylobacter jejuni subsp. jejuni (strain IA3902)
5 reactions and 3 genes.
The model assigns no subsystems; reactions are grouped by the KEGG pathway of their KEGG reaction, so a group may be only a fragment of its pathway. Arrows are two-way because the pipeline did not curate directions.

1. L-Phenylalanine:2-oxoglutarate aminotransferase (MNXR32168_i), EC 2.6.1.1, 2.6.1.24, 2.6.1.42, 2.6.1.5, 2.6.1.57, 2.6.1.58, 2.6.1.60, 2.6.1.7, 2.6.1.9
   2-oxoglutarate + L-phenylalanine <-> keto-phenylpyruvate + L-glutamate  (intracellular)
   Genes: CJSA_0291 or CJSA_0718

2. L-phenylalanine:NAD+ oxidoreductase (deaminating) (MNXR7121_i), EC 1.4.1.20, 1.4.1.9
   H2O + NAD(+) + L-phenylalanine <-> H(+) + NADH(2-) + NH4(+) + keto-phenylpyruvate  (intracellular)
   Genes: CJSA_0291 or CJSA_0718

3. L-Phenylalanine:oxygen oxidoreductase (deaminating) (MNXR10200_i), EC 1.4.3.2
   H2O + dioxygen + L-phenylalanine <-> NH4(+) + keto-phenylpyruvate + hydrogen peroxide  (intracellular)
   Genes: CJSA_0291 or CJSA_0718

4. L-phenylalanine:pyruvate aminotransferase (MNXR8072_i), EC 2.6.1.58
   pyruvate + L-phenylalanine <-> keto-phenylpyruvate + L-alanine zwitterion  (intracellular)
   Genes: CJSA_0291 or CJSA_0718

5. N-Benzoylglycine amidohydrolase (MNXR3787_i), EC 3.5.1.32
   benzoate + glycine <-> N-benzoylglycine + H2O  (intracellular)
   Genes: CJSA_0928

Genes: CJSA_0291, CJSA_0718, CJSA_0928